Cardiolipin Biosynthesis CL(8:0/8:0/19:0/i-19:0) (SMP0288547, PW290428)

Organism: Homo sapiens
Category: Metabolite Pathway / Metabolic

Description:
Cardiolipin (CL) is an important component of the inner mitochondrial membrane where it constitutes about 20% of the total lipid composition. It is essential for the optimal function of numerous enzymes that are involved in mitochondrial energy metabolism (Wikipedia). Cardiolipin biosynthesis occurs mainly in the mitochondria, but there also exists an alternative synthesis route for CDP-diacylglycerol that takes place in the endoplasmic reticulum. This second route may supplement this pathway. All membrane-localized enzymes are coloured dark green in the image. First, dihydroxyacetone phosphate (or glycerone phosphate) from glycolysis is used by the cytosolic enzyme glycerol-3-phosphate dehydrogenase [NAD(+)] to synthesize sn-glycerol 3-phosphate. Second, the mitochondrial outer membrane enzyme glycerol-3-phosphate acyltransferase esterifies an acyl-group to the sn-1 position of sn-glycerol 3-phosphate to form 1-acyl-sn-glycerol 3-phosphate (lysophosphatidic acid or LPA). Third, the enzyme 1-acyl-sn-glycerol-3-phosphate acyltransferase converts LPA into phosphatidic acid (PA or 1,2-diacyl-sn-glycerol 3-phosphate) by esterifying an acyl-group to the sn-2 position of the glycerol backbone. PA is then transferred to the inner mitochondrial membrane to continue cardiolipin synthesis. Fourth, magnesium-dependent phosphatidate cytidylyltransferase catalyzes the conversion of PA into CDP-diacylglycerol. Fifth, CDP-diacylglycerol--glycerol-3-phosphate 3-phosphatidyltransferase synthesizes phosphatidylglycerophosphate (PGP). Sixth, phosphatidylglycerophosphatase and protein-tyrosine phosphatase dephosphorylates PGP to form phosphatidylglycerol (PG). Last, cardiolipin synthase catalyzes the synthesis of cardiolipin by transferring a phosphatidyl group from a second CDP-diacylglycerol to PG. It requires a divalent metal cation cofactor.

Proteins:
Glycerol-3-phosphate dehydrogenase [NAD(+)], cytoplasmic (GPD1, P21695); 1-Acyl-sn-glycerol-3-phosphate acyltransferase epsilon (AGPAT5, Q9NUQ2); Phosphatidate cytidylyltransferase 2 (CDS2, O95674); CDP-diacylglycerol--glycerol-3-phosphate 3-phosphatidyltransferase, mitochondrial (PGS1, Q32NB8); Phosphatidylglycerophosphatase and protein-tyrosine phosphatase 1 (PTPMT1, Q8WUK0); Cardiolipin synthase (CRLS1, Q9UJA2); Glycerol-3-phosphate acyltransferase

Genes in the diagram:
GPAM

Metabolites:
Coenzyme A; Cytidine monophosphate; Cytidine triphosphate; Dihydroxyacetone phosphate; Glycerol 3-phosphate; Hydrogen Ion; LysoPA(8:0/0:0); NAD; NADH; Octanoyl-CoA; PA(8:0/8:0); PG(16:0/16:0); Phosphate; Pyrophosphate; Water

Reactions among these elements:
1. Dihydroxyacetone phosphate + NADH => Glycerol 3-phosphate + NAD; catalyst: Glycerol-3-phosphate dehydrogenase [NAD(+)], cytoplasmic (GPD1)
2. Octanoyl-CoA + Glycerol 3-phosphate => Coenzyme A + LysoPA(8:0/0:0); catalyst: Glycerol-3-phosphate acyltransferase (GPAM)
3. LysoPA(8:0/0:0) + Octanoyl-CoA => Coenzyme A + PA(8:0/8:0); catalyst: 1-Acyl-sn-glycerol-3-phosphate acyltransferase epsilon

References:
PMID 16678169, PMID 21173190, PMID 22409430, PMID 18238778, PMID 16460752, PMID 24549054, PMID 7772607, PMID 14702039, PMID 17974005